One subsystem of Path2Models BMID000000142538, a genome-scale metabolic model of Oligotropha carboxidovorans (strain OM4): 2 reactions and 5 genes.
The model assigns no subsystems; reactions are grouped by the KEGG pathway of their KEGG reaction, so a group may be only a fragment of its pathway. Arrows are two-way because the pipeline did not curate directions.

1. R05509, EC 2.8.3.12
   acetate + acryloyl-CoA(4-) ⇌ acrylate + acetyl-CoA(4-)  (intracellular)
   Genes: OCA4_c07620 or OCA4_c07630 or OCA4_c12980 or OCA4_c12990

2. Acrylonitrile aminohydrolase, EC 3.5.5.1, 3.5.5.5, 3.5.5.7
   H(+) + 2 H2O + acrylonitrile ⇌ H(+) + acrylate + NH4(+)  (intracellular)
   Genes: OCA4_c12710

Genes: OCA4_c07620, OCA4_c07630, OCA4_c12980, OCA4_c12990, OCA4_c12710

Subsystem: Styrene degradation